Cardiolipin Biosynthesis CL(i-13:0/15:0/i-19:0/20:0) (SMP0680627)

Organism: Rattus norvegicus
Category: Metabolite Pathway / Metabolic
Propagated by homology from SMP0232904

Description:
Cardiolipin (CL) is an important component of the inner mitochondrial membrane where it constitutes about 20% of the total lipid composition. It is essential for the optimal function of numerous enzymes that are involved in mitochondrial energy metabolism (Wikipedia). Cardiolipin biosynthesis occurs mainly in the mitochondria, but there also exists an alternative synthesis route for CDP-diacylglycerol that takes place in the endoplasmic reticulum. This second route may supplement this pathway. All membrane-localized enzymes are coloured dark green in the image. First, dihydroxyacetone phosphate (or glycerone phosphate) from glycolysis is used by the cytosolic enzyme glycerol-3-phosphate dehydrogenase [NAD(+)] to synthesize sn-glycerol 3-phosphate. Second, the mitochondrial outer membrane enzyme glycerol-3-phosphate acyltransferase esterifies an acyl-group to the sn-1 position of sn-glycerol 3-phosphate to form 1-acyl-sn-glycerol 3-phosphate (lysophosphatidic acid or LPA). Third, the enzyme 1-acyl-sn-glycerol-3-phosphate acyltransferase converts LPA into phosphatidic acid (PA or 1,2-diacyl-sn-glycerol 3-phosphate) by esterifying an acyl-group to the sn-2 position of the glycerol backbone. PA is then transferred to the inner mitochondrial membrane to continue cardiolipin synthesis. Fourth, magnesium-dependent phosphatidate cytidylyltransferase catalyzes the conversion of PA into CDP-diacylglycerol. Fifth, CDP-diacylglycerol--glycerol-3-phosphate 3-phosphatidyltransferase synthesizes phosphatidylglycerophosphate (PGP). Sixth, phosphatidylglycerophosphatase and protein-tyrosine phosphatase dephosphorylates PGP to form phosphatidylglycerol (PG). Last, cardiolipin synthase catalyzes the synthesis of cardiolipin by transferring a phosphatidyl group from a second CDP-diacylglycerol to PG. It requires a divalent metal cation cofactor.

References:
PMID 15057822, PMID 22673903, PMID 15489334, PMID 15632090